Metabolic pathways - Bradyrhizobium sp. I71 (part 3 of 4)
KEGG pathway brai01100
Organism: Bradyrhizobium sp. I71 (Prokaryotes > Bacteria > Alphaproteobacteria > Bradyrhizobium)
Projected from a reference pathway through KEGG orthologs, so not all of it need apply to this organism.
Only part of this genome's gene assignments is listed here.

Further reactions:
  2-Oxoglutarate + Acetyl-CoA <=> (R)-2-Hydroxybutane-1,2,4-tricarboxylate. Acetyl-CoA + H2O + 2-Oxoglutarate <=> (R)-2-Hydroxybutane-1,2,4-tricarboxylate + CoA (R00271, EC 2.3.3.14). Catalysed by homocitrate synthase NifV: nifV (FJV43_07230).
  (R)-3-Hydroxybutanoyl-CoA <=> Crotonoyl-CoA. (R)-3-Hydroxybutanoyl-CoA <=> Crotonoyl-CoA + H2O (R03027, EC 4.2.1.55). Catalysed by 3-hydroxybutyryl-CoA dehydratase: FJV43_31450.
  (2S)-Ethylmalonyl-CoA <=> (2R)-Ethylmalonyl-CoA (R09979, EC 5.1.99.1). Catalysed by methylmalonyl-CoA/ethylmalonyl-CoA epimerase: mce.
  2-Oxoglutarate <=> L-Glutamate. L-Glutamate + NADP+ + H2O <=> 2-Oxoglutarate + Ammonia + NADPH + H+ (R00248, EC 1.4.1.13). Catalysed by glutamate synthase (NADPH) large chain: gltB (FJV43_21830).
  D-Erythrose 4-phosphate + Glycerone phosphate <=> Sedoheptulose 1,7-bisphosphate. Sedoheptulose 1,7-bisphosphate <=> Glycerone phosphate + D-Erythrose 4-phosphate (R01829, EC 4.1.2.13). Catalysed by fructose-bisphosphate aldolase, class I: FJV43_12005.
  Sedoheptulose 1,7-bisphosphate <=> Sedoheptulose 7-phosphate. Sedoheptulose 1,7-bisphosphate + H2O <=> Sedoheptulose 7-phosphate + Orthophosphate (R01845, EC 3.1.3.11, 3.1.3.37). Catalysed by fructose-1,6-bisphosphatase II / sedoheptulose-1,7-bisphosphatase: glpX.
  D-Ribose 5-phosphate <=> D-Ribulose 5-phosphate (R01056, EC 5.3.1.6). Catalysed by ribose 5-phosphate isomerase A: rpiA (FJV43_32050); ribose 5-phosphate isomerase B: rpiB (FJV43_08325).
  S-Methyl-5-thio-D-ribose 1-phosphate <=> S-Methyl-5-thio-D-ribulose 1-phosphate (R04420, EC 5.3.1.23). Catalysed by methylthioribose-1-phosphate isomerase: mtnA (FJV43_15245).
  Cobalt-factor III <=> Cobalt-precorrin 4. S-Adenosyl-L-methionine + Cobalt-factor III + Reduced acceptor <=> S-Adenosyl-L-homocysteine + Cobalt-precorrin 4 + Acceptor (R11580, EC 2.1.1.272). Catalysed by precorrin-3B C17-methyltransferase / cobalt-factor III methyltransferase: cobJ.
  Cobalt-precorrin 4 <=> Cobalt-precorrin 5A. Cobalt-precorrin 4 + S-Adenosyl-L-methionine <=> Cobalt-precorrin 5A + S-Adenosyl-L-homocysteine (R05810, EC 2.1.1.271). Catalysed by precorrin-4/cobalt-precorrin-4 C11-methyltransferase: cobM.
  Cobalt-dihydro-precorrin 6 <=> Cobalt-precorrin 7. Cobalt-dihydro-precorrin 6 + S-Adenosyl-L-methionine <=> Cobalt-precorrin 7 + S-Adenosyl-L-homocysteine + CO2 (R07774, EC 2.1.1.196). Catalysed by precorrin-6B C5,15-methyltransferase / cobalt-precorrin-6B C5,C15-methyltransferase: cbiT.
  Cobalt-precorrin 7 <=> Cobalt-precorrin 8. Cobalt-precorrin 7 + S-Adenosyl-L-methionine <=> Cobalt-precorrin 8 + S-Adenosyl-L-homocysteine (R07775, EC 2.1.1.289). Catalysed by precorrin-6B C5,15-methyltransferase / cobalt-precorrin-6B C5,C15-methyltransferase: cbiT.
  Phosphoenolpyruvate <=> Pyruvate. ATP + Pyruvate <=> ADP + Phosphoenolpyruvate (R00200, EC 2.7.1.40). Catalysed by pyruvate kinase: pyk (FJV43_11530).
  Dolichyl phosphate D-mannose + [Protein]-L-serine <=> (Man)1 (Ser/Thr)1. Dolichyl phosphate D-mannose + [Protein]-L-serine <=> Dolichyl phosphate + G13027 (R07620, EC 2.4.1.109). Catalysed by dolichyl-phosphate-mannose-protein mannosyltransferase: FJV43_25155.
  UDP-N-acetyl-alpha-D-glucosamine <=> UDP-3-O-(3-hydroxytetradecanoyl)-N-acetylglucosamine. (3R)-3-Hydroxytetradecanoyl-[acyl-carrier protein] + UDP-N-acetyl-alpha-D-glucosamine <=> Acyl-carrier protein + UDP-3-O-(3-hydroxytetradecanoyl)-N-acetylglucosamine (R04567, EC 2.3.1.129). Catalysed by UDP-N-acetylglucosamine acyltransferase: lpxA (FJV43_00045).
  UDP-3-O-(3-hydroxytetradecanoyl)-N-acetylglucosamine <=> UDP-3-O-(3-hydroxytetradecanoyl)-D-glucosamine. UDP-3-O-(3-hydroxytetradecanoyl)-N-acetylglucosamine + H2O <=> UDP-3-O-(3-hydroxytetradecanoyl)-D-glucosamine + Acetate (R04587, EC 3.5.1.108). Catalysed by UDP-3-O-[3-hydroxymyristoyl] N-acetylglucosamine deacetylase: FJV43_09375.
  UDP-3-O-(3-hydroxytetradecanoyl)-D-glucosamine <=> UDP-2,3-bis(3-hydroxytetradecanoyl)glucosamine. UDP-3-O-(3-hydroxytetradecanoyl)-D-glucosamine + (3R)-3-Hydroxytetradecanoyl-[acyl-carrier protein] <=> UDP-2,3-bis(3-hydroxytetradecanoyl)glucosamine + Acyl-carrier protein (R04550, EC 2.3.1.191). Catalysed by UDP-3-O-[3-hydroxymyristoyl] glucosamine N-acyltransferase: lpxD (FJV43_00060).
  UDP-2,3-bis(3-hydroxytetradecanoyl)glucosamine + Lipid X <=> Lipid A disaccharide. UDP-2,3-bis(3-hydroxytetradecanoyl)glucosamine + Lipid X <=> UDP + Lipid A disaccharide (R04606, EC 2.4.1.182). Catalysed by lipid-A-disaccharide synthase: lpxB (FJV43_00035).
  Glycolate + Oxygen <=> Glyoxylate + Hydrogen peroxide (R00475, EC 1.1.3.15). Catalysed by glycolate dehydrogenase FAD-linked subunit: FJV43_22225; glycolate dehydrogenase iron-sulfur subunit: glcF (FJV43_22240).
  GTP <=> 2,5-Diamino-6-(5-phospho-D-ribosylamino)pyrimidin-4(3H)-one. GTP + 4 H2O <=> Formate + 2,5-Diamino-6-(5-phospho-D-ribosylamino)pyrimidin-4(3H)-one + 2 Orthophosphate (R00425, EC 3.5.4.25). Catalysed by 3,4-dihydroxy 2-butanone 4-phosphate synthase / GTP cyclohydrolase II: ribB (FJV43_26330).
  2,5-Diamino-6-(5-phospho-D-ribosylamino)pyrimidin-4(3H)-one <=> 5-Amino-6-(5'-phosphoribosylamino)uracil. 2,5-Diamino-6-(5-phospho-D-ribosylamino)pyrimidin-4(3H)-one + H2O <=> 5-Amino-6-(5'-phosphoribosylamino)uracil + Ammonia (R03459, EC 3.5.4.26). Catalysed by diaminohydroxyphosphoribosylaminopyrimidine deaminase / 5-amino-6-(5-phosphoribosylamino)uracil reductase: ribD (FJV43_00775).
  5-Amino-6-(5'-phosphoribosylamino)uracil <=> 5-Amino-6-(5'-phospho-D-ribitylamino)uracil. 5-Amino-6-(5'-phospho-D-ribitylamino)uracil + NADP+ <=> 5-Amino-6-(5'-phosphoribosylamino)uracil + NADPH + H+ (R03458, EC 1.1.1.193). Catalysed by diaminohydroxyphosphoribosylaminopyrimidine deaminase / 5-amino-6-(5-phosphoribosylamino)uracil reductase: ribD.
  D-Ribulose 5-phosphate <=> L-3,4-Dihydroxybutan-2-one 4-phosphate. D-Ribulose 5-phosphate <=> L-3,4-Dihydroxybutan-2-one 4-phosphate + Formate (R07281, EC 4.1.99.12). Catalysed by 3,4-dihydroxy 2-butanone 4-phosphate synthase / GTP cyclohydrolase II: ribB.
  1-Deoxy-D-xylulose 5-phosphate + Iminoglycine + Thiocarboxy-[sulfur-carrier protein] <=> 2-[(2R,5Z)-2-Carboxy-4-methylthiazol-5(2H)-ylidene]ethyl phosphate. 1-Deoxy-D-xylulose 5-phosphate + Iminoglycine + Thiocarboxy-[sulfur-carrier protein] <=> 2-[(2R,5Z)-2-Carboxy-4-methylthiazol-5(2H)-ylidene]ethyl phosphate + Sulfur-carrier protein + 2 H2O (R10247, EC 2.8.1.10). Catalysed by thiazole synthase: FJV43_09700.
  Demethylmenaquinol <=> Menaquinol. Demethylmenaquinol + S-Adenosyl-L-methionine <=> Menaquinol + S-Adenosyl-L-homocysteine (R09736, EC 2.1.1.163). Catalysed by demethylmenaquinone methyltransferase / 2-methoxy-6-polyprenyl-1,4-benzoquinol methylase: ubiE (FJV43_16095).
  2-Polyprenyl-6-hydroxyphenol <=> 2-Polyprenyl-6-methoxyphenol. 2-Polyprenyl-6-hydroxyphenol + S-Adenosyl-L-methionine <=> 2-Polyprenyl-6-methoxyphenol + S-Adenosyl-L-homocysteine (R08769, EC 2.1.1.222). Catalysed by 2-polyprenyl-6-hydroxyphenyl methylase / 3-demethylubiquinone-9 3-methyltransferase: ubiG (FJV43_19875).
  2-Methoxy-6-all-trans-polyprenyl-1,4-benzoquinol <=> 5-Methoxy-2-methyl-3-(all-trans-polyprenyl)benzene-1,4-diol. S-Adenosyl-L-methionine + 2-Methoxy-6-all-trans-polyprenyl-1,4-benzoquinol <=> S-Adenosyl-L-homocysteine + 5-Methoxy-2-methyl-3-(all-trans-polyprenyl)benzene-1,4-diol (R09737, EC 2.1.1.201). Catalysed by demethylmenaquinone methyltransferase / 2-methoxy-6-polyprenyl-1,4-benzoquinol methylase: ubiE.
  3-Demethylubiquinol <=> Ubiquinol. S-Adenosyl-L-methionine + 3-Demethylubiquinol <=> S-Adenosyl-L-homocysteine + Ubiquinol (R12657, EC 2.1.1.64). Catalysed by 2-polyprenyl-6-hydroxyphenyl methylase / 3-demethylubiquinone-9 3-methyltransferase: ubiG.
  D-Xylulose <=> D-Xylulose 5-phosphate. ATP + D-Xylulose <=> ADP + D-Xylulose 5-phosphate (R01639, EC 2.7.1.17). Catalysed by xylulokinase: xylB (FJV43_14485).
  L-Homoserine <=> O-Succinyl-L-homoserine. Succinyl-CoA + L-Homoserine <=> CoA + O-Succinyl-L-homoserine (R01777, EC 2.3.1.46). Catalysed by homoserine O-acetyltransferase/O-succinyltransferase: FJV43_12835.
  L-Cystathionine <=> L-Homocysteine. L-Cystathionine + H2O <=> L-Homocysteine + Ammonia + Pyruvate (R01286, EC 4.4.1.13). Catalysed by cysteine-S-conjugate beta-lyase: metC (FJV43_35195).
  L-Homocysteine <=> L-Methionine. 5-Methyltetrahydrofolate + L-Homocysteine <=> Tetrahydrofolate + L-Methionine (R00946, EC 2.1.1.13). Catalysed by 5-methyltetrahydrofolate--homocysteine methyltransferase: metH (FJV43_12540).
  Phenylacetic acid <=> Phenylacetyl-CoA. ATP + Phenylacetic acid + CoA <=> AMP + Diphosphate + Phenylacetyl-CoA (R02539, EC 6.2.1.30). Catalysed by phenylacetate-CoA ligase: paaF (FJV43_27840).
  Phenylacetyl-CoA <=> 2-(1,2-Epoxy-1,2-dihydrophenyl)acetyl-CoA. Phenylacetyl-CoA + Oxygen + NADPH + H+ <=> 2-(1,2-Epoxy-1,2-dihydrophenyl)acetyl-CoA + H2O + NADP+ (R09838, EC 1.14.13.149). Catalysed by ring-1,2-phenylacetyl-CoA epoxidase subunit PaaA: paaA (FJV43_27810); ring-1,2-phenylacetyl-CoA epoxidase subunit PaaB: paaB (FJV43_27815); ring-1,2-phenylacetyl-CoA epoxidase subunit PaaC: paaC (FJV43_27820); ring-1,2-phenylacetyl-CoA epoxidase subunit PaaD: paaJ (FJV43_27825); ring-1,2-phenylacetyl-CoA epoxidase subunit PaaE: paaK (FJV43_27830).
  L-Tryptophan <=> L-Formylkynurenine. L-Tryptophan + Oxygen <=> L-Formylkynurenine (R00678, EC 1.13.11.11). Catalysed by tryptophan 2,3-dioxygenase: kynA (FJV43_33810).
  3-Hydroxy-L-kynurenine <=> 3-Hydroxyanthranilate. 3-Hydroxy-L-kynurenine + H2O <=> 3-Hydroxyanthranilate + L-Alanine (R02668, EC 3.7.1.3). Catalysed by kynureninase: kynU (FJV43_33815).
  Quinolinate <=> Nicotinate D-ribonucleotide. Nicotinate D-ribonucleotide + Diphosphate + CO2 <=> Quinolinate + 5-Phospho-alpha-D-ribose 1-diphosphate (R03348, EC 2.4.2.19). Catalysed by nicotinate-nucleotide pyrophosphorylase (carboxylating): nadC (FJV43_25905).
  L-Leucine <=> 4-Methyl-2-oxopentanoate. L-Leucine + 2-Oxoglutarate <=> 4-Methyl-2-oxopentanoate + L-Glutamate (R01090, EC 2.6.1.42). Catalysed by branched-chain amino acid aminotransferase: FJV43_22670.
  3-Methylbutanoyl-CoA <=> 3-Methylcrotonyl-CoA. 3-Methylbutanoyl-CoA + FAD <=> 3-Methylcrotonyl-CoA + FADH2 (R04095, EC 1.3.8.7). Catalysed by acyl-CoA dehydrogenase: FJV43_15140, FJV43_15260, FJV43_28320.
  D-Mannose 6-phosphate <=> D-Mannose 1-phosphate (R01818, EC 5.4.2.8). Catalysed by phosphomannomutase / phosphoglucomutase: FJV43_14285.
  Glycine <=> 5-Aminolevulinate. Succinyl-CoA + Glycine <=> 5-Aminolevulinate + CoA + CO2 (R00830, EC 2.3.1.37). Catalysed by 5-aminolevulinate synthase: hemA (FJV43_20970).
  N-Acetyl-L-glutamate <=> N-Acetyl-L-glutamate 5-phosphate. ATP + N-Acetyl-L-glutamate <=> ADP + N-Acetyl-L-glutamate 5-phosphate (R02649, EC 2.7.2.8). Catalysed by acetylglutamate kinase: argB (FJV43_14140).
  N-Acetyl-L-citrulline <=> L-Citrulline. N-Acetyl-L-citrulline + H2O <=> Acetate + L-Citrulline (R09107, EC 3.5.1.16). Catalysed by acetylornithine deacetylase: argE (FJV43_02970).
  Pantetheine 4'-phosphate <=> Dephospho-CoA. ATP + Pantetheine 4'-phosphate <=> Diphosphate + Dephospho-CoA (R03035, EC 2.7.7.3). Catalysed by pantetheine-phosphate adenylyltransferase: coaD (FJV43_36395).
  Nitrogen <=> Ammonia. 16 ATP + Nitrogen + 8 Reduced ferredoxin + 8 H+ + 16 H2O <=> 16 Orthophosphate + 16 ADP + 8 Oxidized ferredoxin + 2 Ammonia + Hydrogen (R05185, EC 1.18.6.1). Catalysed by nitrogenase molybdenum-iron protein alpha chain: nifD (FJV43_07455); nitrogenase iron protein NifH: nifH (FJV43_07245).
  Shikimate 3-phosphate <=> 5-O-(1-Carboxyvinyl)-3-phosphoshikimate. Phosphoenolpyruvate + Shikimate 3-phosphate <=> Orthophosphate + 5-O-(1-Carboxyvinyl)-3-phosphoshikimate (R03460, EC 2.5.1.19). Catalysed by 3-phosphoshikimate 1-carboxyvinyltransferase: aroA (FJV43_16215).
  5-O-(1-Carboxyvinyl)-3-phosphoshikimate <=> Chorismate. 5-O-(1-Carboxyvinyl)-3-phosphoshikimate <=> Chorismate + Orthophosphate (R01714, EC 4.2.3.5). Catalysed by chorismate synthase: aroC (FJV43_26415).
  Acetyl phosphate <=> Acetyl-CoA. Acetyl-CoA + Orthophosphate <=> CoA + Acetyl phosphate (R00230, EC 2.3.1.8). Catalysed by phosphate acetyltransferase: FJV43_26535.
  L-Gulonate <=> L-Gulono-1,4-lactone. L-Gulono-1,4-lactone + H2O <=> L-Gulonate (R02933, EC 3.1.1.17). Catalysed by gluconolactonase: FJV43_09900.
  10-Formyltetrahydrofolate <=> 5,10-Methenyltetrahydrofolate. 5,10-Methenyltetrahydrofolate + H2O <=> 10-Formyltetrahydrofolate + H+ (R01655, EC 3.5.4.9). Catalysed by methylenetetrahydrofolate dehydrogenase (NADP+) / methenyltetrahydrofolate cyclohydrolase: folD (FJV43_17235).
  5,10-Methenyltetrahydrofolate <=> 5,10-Methylenetetrahydrofolate. 5,10-Methylenetetrahydrofolate + NADP+ <=> 5,10-Methenyltetrahydrofolate + NADPH (R01220, EC 1.5.1.5). Catalysed by methylenetetrahydrofolate dehydrogenase (NADP+) / methenyltetrahydrofolate cyclohydrolase: folD.
  5,10-Methylenetetrahydrofolate <=> 5-Methyltetrahydrofolate. 5-Methyltetrahydrofolate + NAD+ <=> 5,10-Methylenetetrahydrofolate + NADH + H+ (R07168, EC 1.5.1.54). Catalysed by methylenetetrahydrofolate reductase (NADH): metF (FJV43_12535).
  Pyridoxine phosphate <=> Pyridoxal phosphate. Pyridoxine phosphate + Oxygen <=> Hydrogen peroxide + Pyridoxal phosphate (R00278, EC 1.4.3.5). Catalysed by pyridoxamine 5'-phosphate oxidase: pdxH (FJV43_26380).
  IMP <=> Inosine. IMP + H2O <=> Inosine + Orthophosphate (R01126, EC 3.1.3.5). Catalysed by 5'/3'-nucleotidase: surE.
  AMP <=> Adenosine. AMP + H2O <=> Adenosine + Orthophosphate (R00183, EC 3.1.3.5). Catalysed by 5'/3'-nucleotidase: surE.
  Hypoxanthine <=> Xanthine. Hypoxanthine + NAD+ + H2O <=> Xanthine + NADH + H+ (R01768, EC 1.17.1.4). Catalysed by xanthine dehydrogenase YagT iron-sulfur-binding subunit: FJV43_23990, FJV43_29610.
  5,6-Dihydrouracil <=> 3-Ureidopropionate. 5,6-Dihydrouracil + H2O <=> 3-Ureidopropionate (R02269, EC 3.5.2.2). Catalysed by dihydropyrimidinase: hydA (FJV43_30070), hydA (FJV43_30770).
  (R)-5,6-Dihydrothymine <=> (R)-3-Ureidoisobutyrate. (R)-5,6-Dihydrothymine + H2O <=> (R)-3-Ureidoisobutyrate (R03055, EC 3.5.2.2). Catalysed by dihydropyrimidinase: hydA.
  L-Glutamine <=> Carbamoyl phosphate. 2 ATP + L-Glutamine + HCO3- + H2O <=> 2 ADP + Orthophosphate + L-Glutamate + Carbamoyl phosphate (R00575, EC 6.3.5.5). Catalysed by carbamoyl-phosphate synthase large subunit: carB (FJV43_23110); carbamoyl-phosphate synthase small subunit: carA (FJV43_23145).
  Orotidine 5'-phosphate <=> UMP. Orotidine 5'-phosphate <=> UMP + CO2 (R00965, EC 4.1.1.23). Catalysed by orotidine-5'-phosphate decarboxylase: pyrF (FJV43_16605).
  5-Hydroxyisourate <=> 5-Hydroxy-2-oxo-4-ureido-2,5-dihydro-1H-imidazole-5-carboxylate. 5-Hydroxyisourate + H2O <=> 5-Hydroxy-2-oxo-4-ureido-2,5-dihydro-1H-imidazole-5-carboxylate (R06601, EC 3.5.2.17). Catalysed by 5-hydroxyisourate hydrolase: FJV43_30710.
  5-Hydroxy-2-oxo-4-ureido-2,5-dihydro-1H-imidazole-5-carboxylate <=> (S)-Allantoin. 5-Hydroxy-2-oxo-4-ureido-2,5-dihydro-1H-imidazole-5-carboxylate <=> (S)-Allantoin + CO2 (R06604, EC 4.1.1.97). Catalysed by 2-oxo-4-hydroxy-4-carboxy-5-ureidoimidazoline decarboxylase: uraD (FJV43_06635).
  (S)-Allantoin <=> Allantoate. (S)-Allantoin + H2O <=> Allantoate (R02425, EC 3.5.2.5). Catalysed by allantoinase: puuE (FJV43_06640).
  7,8-Dihydroneopterin 3'-triphosphate <=> 6-Pyruvoyltetrahydropterin. 7,8-Dihydroneopterin 3'-triphosphate <=> 6-Pyruvoyltetrahydropterin + Triphosphate (R04286, EC 4.2.3.12). Catalysed by 6-pyruvoyltetrahydropterin/6-carboxytetrahydropterin synthase: queD.
  L-Serine <=> O-Acetyl-L-serine. L-Serine + Acetyl-CoA <=> O-Acetyl-L-serine + CoA (R00586, EC 2.3.1.30). Catalysed by serine O-acetyltransferase: cysE (FJV43_04005).
  dUTP <=> dUMP. dUTP + H2O <=> dUMP + Diphosphate (R02100, EC 3.6.1.23). Catalysed by dUTP diphosphatase: dut (FJV43_16110).
  dTDP <=> dTTP. ATP + dTDP <=> ADP + dTTP (R02093, EC 2.7.4.6). Catalysed by nucleoside-diphosphate kinase: ndk.
  1-(2-Carboxyphenylamino)-1-deoxy-D-ribulose 5-phosphate <=> Indoleglycerol phosphate. 1-(2-Carboxyphenylamino)-1-deoxy-D-ribulose 5-phosphate <=> Indoleglycerol phosphate + CO2 + H2O (R03508, EC 4.1.1.48). Catalysed by indole-3-glycerol phosphate synthase: trpC (FJV43_36910).
  (2R)-3-Sulfolactate <=> 3-Sulfopyruvate. (2R)-3-Sulfolactate + NAD+ <=> 3-Sulfopyruvate + NADH + H+ (R07136, EC 1.1.1.37). Catalysed by malate dehydrogenase: mdh.
  N-Acetylornithine <=> L-Ornithine. N-Acetylornithine + H2O <=> Acetate + L-Ornithine (R00669, EC 3.5.1.16). Catalysed by acetylornithine deacetylase: argE.
  L-Arginine <=> L-Ornithine + Urea. L-Arginine + H2O <=> L-Ornithine + Urea (R00551, EC 3.5.3.1). Catalysed by arginase: rocF (FJV43_06485).
  4-Maleylacetoacetate <=> 4-Fumarylacetoacetate (R03181, EC 5.2.1.2). Catalysed by maleylacetoacetate isomerase: maiA (FJV43_20405).
  4-Fumarylacetoacetate <=> Acetoacetate + Fumarate. Acetoacetate + Fumarate <=> 4-Fumarylacetoacetate + H2O (R01364, EC 3.7.1.2). Catalysed by fumarylacetoacetase: fahA (FJV43_19610).
  Iminoaspartate <=> Quinolinate. Quinolinate + 2 H2O + Orthophosphate <=> Iminoaspartate + Glycerone phosphate (R04292, EC 2.5.1.72). Catalysed by quinolinate synthase: nadA (FJV43_25915).
  O-Phospho-L-homoserine <=> L-Threonine. O-Phospho-L-homoserine + H2O <=> L-Threonine + Orthophosphate (R01466, EC 4.2.3.1). Catalysed by threonine synthase: FJV43_20840.
  3,4-Dihydroxyphenylacetate <=> 2-Hydroxy-5-carboxymethylmuconate semialdehyde. 3,4-Dihydroxyphenylacetate + Oxygen <=> 2-Hydroxy-5-carboxymethylmuconate semialdehyde (R03303, EC 1.13.11.15). Catalysed by 3,4-dihydroxyphenylacetate 2,3-dioxygenase: hpaD (FJV43_26310).
  2-Hydroxy-5-carboxymethylmuconate semialdehyde <=> 5-Carboxymethyl-2-hydroxymuconate. 2-Hydroxy-5-carboxymethylmuconate semialdehyde + NAD+ + H2O <=> 5-Carboxymethyl-2-hydroxymuconate + NADH + H+ (R04418, EC 1.2.1.60). Catalysed by 5-carboxymethyl-2-hydroxymuconic-semialdehyde dehydrogenase: hpaE (FJV43_28205).
  Acetoacetate <=> Acetone. Acetoacetate <=> Acetone + CO2 (R01366, EC 4.1.1.4). Catalysed by acetoacetate decarboxylase: FJV43_22420.
  GTP <=> (8S)-3',8-Cyclo-7,8-dihydroguanosine 5'-triphosphate. GTP + S-Adenosyl-L-methionine + Reduced acceptor <=> (8S)-3',8-Cyclo-7,8-dihydroguanosine 5'-triphosphate + 5'-Deoxyadenosine + L-Methionine + Acceptor (R09394, EC 4.1.99.22). Catalysed by GTP 3',8-cyclase: moaA (FJV43_01765), moaA (FJV43_32035).
  (8S)-3',8-Cyclo-7,8-dihydroguanosine 5'-triphosphate <=> Precursor Z. (8S)-3',8-Cyclo-7,8-dihydroguanosine 5'-triphosphate + H2O <=> Precursor Z + Diphosphate (R11372, EC 4.6.1.17). Catalysed by cyclic pyranopterin monophosphate synthase: moaC (FJV43_36915).
  Molybdopterin <=> Adenylated molybdopterin. ATP + Molybdopterin <=> Diphosphate + Adenylated molybdopterin (R09726, EC 2.7.7.75). Catalysed by molybdopterin adenylyltransferase: moaB (FJV43_01810), moaB (FJV43_25745).
  D-Glucose 1-phosphate <=> CDP-glucose. CTP + D-Glucose 1-phosphate <=> Diphosphate + CDP-glucose (R00956, EC 2.7.7.33). Catalysed by glucose-1-phosphate cytidylyltransferase: rfbF (FJV43_30935).
  L-Histidine <=> Hercynine. L-Histidine + 3 S-Adenosyl-L-methionine + H+ <=> Hercynine + 3 S-Adenosyl-L-homocysteine (R01169, EC 2.1.1.44). Catalysed by L-histidine Nalpha-methyltransferase: egtD (FJV43_04625).
  UDP-2-acetamido-2-deoxy-alpha-D-ribo-hex-3-uluronate <=> UDP-2-acetamido-3-amino-2,3-dideoxy-alpha-D-glucuronate. UDP-2-acetamido-2-deoxy-alpha-D-ribo-hex-3-uluronate + L-Glutamate <=> UDP-2-acetamido-3-amino-2,3-dideoxy-alpha-D-glucuronate + 2-Oxoglutarate (R10141, EC 2.6.1.98). Catalysed by UDP-2-acetamido-2-deoxy-ribo-hexuluronate aminotransferase: FJV43_05505.
  2-Oxo-2,3-dihydrofuran-5-acetate <=> 3-Oxoadipate. 2-Oxo-2,3-dihydrofuran-5-acetate + H2O <=> 3-Oxoadipate (R02991, EC 3.1.1.24). Catalysed by 3-oxoadipate enol-lactonase: pcaD (FJV43_04410).
  L-Ornithine <=> L-Glutamate 5-semialdehyde. L-Ornithine + 2-Oxoglutarate <=> L-Glutamate 5-semialdehyde + L-Glutamate (R00667, EC 2.6.1.13). Catalysed by ornithine--oxo-acid transaminase: hpnO (FJV43_28420).
  4-Amino-5-hydroxymethyl-2-methylpyrimidine <=> 4-Amino-2-methyl-5-(phosphooxymethyl)pyrimidine. ATP + 4-Amino-5-hydroxymethyl-2-methylpyrimidine <=> ADP + 4-Amino-2-methyl-5-(phosphooxymethyl)pyrimidine (R03471, EC 2.7.1.49). Catalysed by hydroxymethylpyrimidine/phosphomethylpyrimidine kinase: thiD.
  N-Acetylmuramate <=> N-Acetylmuramic acid alpha-1-phosphate. N-Acetylmuramate + ATP <=> N-Acetylmuramic acid alpha-1-phosphate + ADP (R11024, EC 2.7.1.221). Catalysed by N-acetylmuramate 1-kinase: tsaE (FJV43_16120).
  Prephenate <=> 3-(4-Hydroxyphenyl)pyruvate. Prephenate + NAD+ <=> 3-(4-Hydroxyphenyl)pyruvate + CO2 + NADH + H+ (R01728, EC 1.3.1.12). Catalysed by cyclohexadieny/prephenate dehydrogenase: FJV43_21405.
  L-Arogenate <=> L-Tyrosine. L-Arogenate + NAD+ <=> L-Tyrosine + CO2 + NADH + H+ (R00732, EC 1.3.1.43). Catalysed by cyclohexadieny/prephenate dehydrogenase: FJV43_21405.
  N,N'-Diacetyllegionaminate <=> CMP-N,N'-diacetyllegionaminate. CTP + N,N'-Diacetyllegionaminate <=> CMP-N,N'-diacetyllegionaminate + Diphosphate (R10182, EC 2.7.7.82). Catalysed by CMP-N,N'-diacetyllegionaminic acid synthase: FJV43_05830.
  gamma-L-Glutamyl-L-cysteine <=> Glutathione. ATP + gamma-L-Glutamyl-L-cysteine + Glycine <=> ADP + Orthophosphate + Glutathione (R00497, EC 6.3.2.3). Catalysed by glutathione synthase: gshB (FJV43_16675).
  Starch <=> D-Glucose 1-phosphate. Starch + Orthophosphate <=> Amylose + D-Glucose 1-phosphate (R02111, EC 2.4.1.1). Catalysed by 4-alpha-glucanotransferase: malQ (FJV43_10215).
  D-Glucose 1-phosphate <=> D-Glucose 6-phosphate (R08639, EC 5.4.2.2). Catalysed by phosphomannomutase / phosphoglucomutase: FJV43_14285.
  Hexadecanoic acid <=> Palmitoyl-CoA. ATP + Hexadecanoic acid + CoA <=> AMP + Palmitoyl-CoA + Diphosphate (R01280, EC 6.2.1.3). Catalysed by long-chain-fatty-acid---CoA ligase: FJV43_15075, FJV43_31835.
  Ubiquinone + NADH + H+ => Ubiquinol + NAD+. Ubiquinone + NADH + H+ + 4 H+ <=> Ubiquinol + NAD+ + 4 H+ (R11945, EC 7.1.1.2). Catalysed by NADH-quinone oxidoreductase subunit E: nuoE (FJV43_00325); NADH-quinone oxidoreductase subunit F: nuoF (FJV43_00315); NADH-quinone oxidoreductase subunit H: nuoH (FJV43_00305); NADH-quinone oxidoreductase subunit I: nuoI (FJV43_00300); NADH-quinone oxidoreductase subunit K: nuoK (FJV43_00290); NADH-quinone oxidoreductase subunit L: nuoL (FJV43_00285); NADH-quinone oxidoreductase subunit M: FJV43_00280; NADH-quinone oxidoreductase subunit N: nuoN (FJV43_00275).
  Thiosulfate <=> Sulfate. Thiosulfate + 5 H2O + 8 Ferricytochrome c <=> 2 Sulfate + 8 Ferrocytochrome c + 10 H+ (R10151). Catalysed by L-cysteine S-thiosulfotransferase: soxA (FJV43_08420), soxA (FJV43_14990), soxA (FJV43_27030); L-cysteine S-thiosulfotransferase: soxX (FJV43_08435), soxX (FJV43_14975), soxX (FJV43_27045); sulfane dehydrogenase subunit SoxC: soxC (FJV43_08410); sulfur-oxidizing protein SoxZ: soxZ (FJV43_08425), soxZ (FJV43_14985), soxZ (FJV43_27035).
  2-Oxoadipate <=> Glutaryl-CoA. 2-Oxoadipate + CoA + NAD+ <=> Glutaryl-CoA + CO2 + NADH + H+ (R01933, EC 1.2.1.-). Catalysed by 2-oxoglutarate dehydrogenase E2 component (dihydrolipoamide succinyltransferase): odhB.
  Malonyl-[acyl-carrier protein] + Hexadecanoyl-[acp] <=> 3-Oxostearoyl-[acp]. Hexadecanoyl-[acp] + Malonyl-[acyl-carrier protein] <=> 3-Oxostearoyl-[acp] + Acyl-carrier protein + CO2 (R07762, EC 2.3.1.179, 2.3.1.41). Catalysed by 3-oxoacyl-[acyl-carrier-protein] synthase I: fabB; 3-oxoacyl-[acyl-carrier-protein] synthase II: FJV43_32260.
  3-Oxostearoyl-[acp] <=> (3R)-3-Hydroxyoctadecanoyl-[acyl-carrier protein]. 3-Oxostearoyl-[acp] + NADPH + H+ <=> (3R)-3-Hydroxyoctadecanoyl-[acyl-carrier protein] + NADP+ (R07763, EC 1.1.1.100). Catalysed by 3-oxoacyl-[acyl-carrier protein] reductase: FJV43_12950, FJV43_27100.
  (2E)-Octadecenoyl-[acp] <=> Octadecanoyl-[acyl-carrier protein]. (2E)-Octadecenoyl-[acp] + NADH + H+ <=> Octadecanoyl-[acyl-carrier protein] + NAD+ (R07765, EC 1.3.1.9). Catalysed by enoyl-[acyl-carrier protein] reductase I: fabI.
  Retinol <=> Retinal. Retinol + NAD+ <=> Retinal + NADH + H+ (R02124, EC 1.1.1.1). Catalysed by alcohol dehydrogenase, propanol-preferring: adhP (FJV43_04350), FJV43_27295.
  Pantetheine 4'-phosphate <=> Dephospho-CoA. Dephospho-CoA + H2O <=> Pantetheine 4'-phosphate + AMP (R03036, EC 3.6.1.9). Catalysed by nucleoside triphosphate diphosphatase: mazG (FJV43_35440).
  3-Oxopropanoate <=> beta-Alanine. L-Alanine + 3-Oxopropanoate <=> Pyruvate + beta-Alanine (R00907, EC 2.6.1.18). Catalysed by beta-alanine--pyruvate transaminase: FJV43_24015.
  Propanoyl-CoA <=> Propanoyl phosphate. Propanoyl-CoA + Orthophosphate <=> Propanoyl phosphate + CoA (R00921, EC 2.3.1.8). Catalysed by phosphate acetyltransferase: FJV43_26535.
  2-Chloro-3-oxoadipate <=> 2,5-Dichloro-4-oxohex-2-enedioate. 2,5-Dichloro-4-oxohex-2-enedioate + 2 NADH + 2 H+ <=> 2-Chloro-3-oxoadipate + Hydrochloric acid + 2 NAD+ (R06848, EC 1.3.1.32). Catalysed by maleylacetate reductase: FJV43_15070, FJV43_30180.
  2,5-Dichloro-4-oxohex-2-enedioate <=> 2,5-Dichloro-carboxymethylenebut-2-en-4-olide. 2,5-Dichloro-carboxymethylenebut-2-en-4-olide + H2O <=> 2,5-Dichloro-4-oxohex-2-enedioate (R06835, EC 3.1.1.45). Catalysed by carboxymethylenebutenolidase: FJV43_15720, FJV43_25610.
  L-Glutamate <=> L-Glutamine. L-Glutamine + H2O <=> L-Glutamate + Ammonia (R00256, EC 3.5.1.2, 6.3.5.5). Catalysed by glutaminase: glsA (FJV43_32765), glsA (FJV43_36860); carbamoyl-phosphate synthase large subunit: carB; carbamoyl-phosphate synthase small subunit: carA; phosphoribosylformylglycinamidine synthase subunit PurQ / glutaminase: purQ.
  2-Oxoglutarate <=> L-Glutamate. 2 L-Glutamate + NADP+ <=> L-Glutamine + 2-Oxoglutarate + NADPH + H+ (R00114, EC 1.4.1.13). Catalysed by glutamate synthase (NADPH) large chain: gltB.
  L-Glutamate <=> (S)-1-Pyrroline-5-carboxylate. (S)-1-Pyrroline-5-carboxylate + NAD+ + 2 H2O <=> L-Glutamate + NADH + H+ (R00707, EC 1.2.1.88). Catalysed by RHH-type transcriptional regulator, proline utilization regulon repressor / proline dehydrogenase / delta 1-pyrroline-5-carboxylate dehydrogenase: putA.
  Glyoxylate <=> 2-Hydroxy-3-oxopropanoate. 2 Glyoxylate <=> 2-Hydroxy-3-oxopropanoate + CO2 (R00013, EC 4.1.1.47). Catalysed by tartronate-semialdehyde synthase: gcl (FJV43_29535).
  L-erythro-4-Hydroxyglutamate <=> L-1-Pyrroline-3-hydroxy-5-carboxylate. L-1-Pyrroline-3-hydroxy-5-carboxylate + NAD+ + 2 H2O <=> L-erythro-4-Hydroxyglutamate + NADH + H+ (R04444, EC 1.2.1.88). Catalysed by RHH-type transcriptional regulator, proline utilization regulon repressor / proline dehydrogenase / delta 1-pyrroline-5-carboxylate dehydrogenase: putA.
  L-erythro-4-Hydroxyglutamate <=> L-1-Pyrroline-3-hydroxy-5-carboxylate. L-1-Pyrroline-3-hydroxy-5-carboxylate + NADP+ + 2 H2O <=> L-erythro-4-Hydroxyglutamate + NADPH + H+ (R04445, EC 1.2.1.88). Catalysed by RHH-type transcriptional regulator, proline utilization regulon repressor / proline dehydrogenase / delta 1-pyrroline-5-carboxylate dehydrogenase: putA.
  L-erythro-4-Hydroxyglutamate <=> L-4-Hydroxyglutamate semialdehyde. L-erythro-4-Hydroxyglutamate + NADH + H+ <=> L-4-Hydroxyglutamate semialdehyde + NAD+ + H2O (R05051, EC 1.2.1.88). Catalysed by RHH-type transcriptional regulator, proline utilization regulon repressor / proline dehydrogenase / delta 1-pyrroline-5-carboxylate dehydrogenase: putA.
  Glyoxylate <=> Glycolate. Glycolate + Acceptor <=> Glyoxylate + Reduced acceptor (R00476, EC 1.1.99.14). Catalysed by glycolate dehydrogenase FAD-linked subunit: FJV43_22225; glycolate dehydrogenase iron-sulfur subunit: glcF.
  Pyridoxine <=> Pyridoxine phosphate. ATP + Pyridoxine <=> ADP + Pyridoxine phosphate (R01909, EC 2.7.1.35). Catalysed by pyridoxine kinase: pdxY (FJV43_34155).
  Hydroxypyruvate <=> 2-Hydroxy-3-oxopropanoate (R01394, EC 5.3.1.22). Catalysed by hydroxypyruvate isomerase: hyi (FJV43_29540).
  Oxaloacetate <=> Pyruvate. Oxaloacetate <=> Pyruvate + CO2 (R00217, EC 4.1.1.112). Catalysed by oxaloacetate decarboxylase: FJV43_02155.
  Acetaldehyde <=> Acetate. Acetaldehyde + NADP+ + H2O <=> Acetate + NADPH + H+ (R00711, EC 1.2.1.-). Catalysed by aldehyde dehydrogenase: FJV43_01880, FJV43_36805.
  Methylphosphonate <=> alpha-D-Ribose 1-methylphosphonate 5-triphosphate. ATP + Methylphosphonate <=> alpha-D-Ribose 1-methylphosphonate 5-triphosphate + Adenine (R10185, EC 2.7.8.37). Catalysed by alpha-D-ribose 1-methylphosphonate 5-triphosphate synthase subunit PhnL: phnL (FJV43_13715); alpha-D-ribose 1-methylphosphonate 5-triphosphate synthase subunit PhnH: phnH (FJV43_13735); alpha-D-ribose 1-methylphosphonate 5-triphosphate synthase subunit PhnG: phnG (FJV43_13740).
  alpha-D-Ribose 1-methylphosphonate 5-triphosphate <=> alpha-D-Ribose 1-methylphosphonate 5-phosphate. alpha-D-Ribose 1-methylphosphonate 5-triphosphate + H2O <=> alpha-D-Ribose 1-methylphosphonate 5-phosphate + Diphosphate (R10186, EC 3.6.1.63). Catalysed by alpha-D-ribose 1-methylphosphonate 5-triphosphate diphosphatase: FJV43_13775.
  alpha-D-Ribose 1,2-cyclic phosphate 5-phosphate <=> D-Ribose 1,5-bisphosphate. alpha-D-Ribose 1,2-cyclic phosphate 5-phosphate + H2O <=> D-Ribose 1,5-bisphosphate (R10205, EC 3.1.4.55). Catalysed by phosphoribosyl 1,2-cyclic phosphate phosphodiesterase: FJV43_35790.
  D-Ribose 1,5-bisphosphate <=> 5-Phospho-alpha-D-ribose 1-diphosphate. D-Ribose 1,5-bisphosphate + ATP <=> 5-Phospho-alpha-D-ribose 1-diphosphate + ADP (R06836, EC 2.7.4.23). Catalysed by ribose 1,5-bisphosphokinase: phnN (FJV43_13705).
  Pyruvate <=> Acetyl-CoA. Pyruvate + CoA + NAD+ <=> Acetyl-CoA + CO2 + NADH + H+ (R00209, EC 1.2.1.104). Catalysed by pyruvate dehydrogenase E1 component subunit alpha: pdhA (FJV43_36800); pyruvate dehydrogenase E2 component (dihydrolipoyllysine-residue acetyltransferase): FJV43_36780.
  Pyruvate <=> L-Cysteine. L-Cysteine + H2O <=> Hydrogen sulfide + Pyruvate + Ammonia (R00782, EC 4.4.1.13). Catalysed by cysteine-S-conjugate beta-lyase: metC.
  L-Cystine <=> Thiocysteine. L-Cystine + H2O <=> Pyruvate + Ammonia + Thiocysteine (R02408, EC 4.4.1.13). Catalysed by cysteine-S-conjugate beta-lyase: metC.
  Phosphoenolpyruvate <=> Pyruvate. Nucleoside triphosphate + Pyruvate <=> NDP + Phosphoenolpyruvate (R02320, EC 2.7.1.40). Catalysed by pyruvate kinase: pyk.
  2-Oxoglutarate <=> Succinyl-CoA. 2-Oxoglutarate + CoA + NAD+ <=> Succinyl-CoA + CO2 + NADH + H+ (R08549, EC 1.2.1.105). Catalysed by 2-oxoglutarate dehydrogenase E2 component (dihydrolipoamide succinyltransferase): odhB.
  D-Glutamate <=> D-Glutamine. D-Glutamine + H2O <=> D-Glutamate + Ammonia (R01579, EC 3.5.1.2). Catalysed by glutaminase: glsA; phosphoribosylformylglycinamidine synthase subunit PurQ / glutaminase: purQ.
  Succinate semialdehyde <=> 2,4-Dihydroxyhept-2-enedioate. Succinate semialdehyde + Pyruvate <=> 2,4-Dihydroxyhept-2-enedioate (R01647, EC 4.1.2.52). Catalysed by 4-hydroxy-2-oxoheptanedioate aldolase: FJV43_28230.
  2-Hydroxy-6-oxoocta-2,4,7-trienoate <=> 3-Vinylcatechol. 3-Vinylcatechol + Oxygen <=> 2-Hydroxy-6-oxoocta-2,4,7-trienoate (R05404, EC 1.13.11.2). Catalysed by catechol 2,3-dioxygenase: FJV43_14950.
  2-Methylpropanoyl-CoA <=> 2-Methylprop-2-enoyl-CoA. 2-Methylpropanoyl-CoA + Acceptor <=> 2-Methylprop-2-enoyl-CoA + Reduced acceptor (R02661, EC 1.3.8.7). Catalysed by acyl-CoA dehydrogenase: FJV43_15140, FJV43_15260, FJV43_28320.
  (S)-3-Hydroxyisobutyrate <=> (S)-Methylmalonate semialdehyde. (S)-3-Hydroxyisobutyrate + NAD+ <=> (S)-Methylmalonate semialdehyde + NADH + H+ (R05066, EC 1.1.1.31). Catalysed by 3-hydroxyisobutyrate dehydrogenase: FJV43_24420.
  (S)-Methylmalonate semialdehyde <=> L-3-Aminoisobutanoate. L-Alanine + (S)-Methylmalonate semialdehyde <=> Pyruvate + L-3-Aminoisobutanoate (R04187, EC 2.6.1.18). Catalysed by beta-alanine--pyruvate transaminase: FJV43_24015.
  2-Phenylacetamide <=> Phenylacetic acid. 2-Phenylacetamide + H2O <=> Phenylacetic acid + Ammonia (R02540, EC 3.5.1.4). Catalysed by amidase: FJV43_10060, FJV43_15180.
  2,5-Dihydroxybenzoate <=> Maleylpyruvate. 2,5-Dihydroxybenzoate + Oxygen <=> Maleylpyruvate (R02656, EC 1.13.11.4). Catalysed by gentisate 1,2-dioxygenase: gtdA (FJV43_20400).
  L-Phenylalanine <=> 2-Phenylacetamide. L-Phenylalanine + Oxygen <=> 2-Phenylacetamide + CO2 (R00698, EC 1.11.1.21). Catalysed by catalase-peroxidase: katG (FJV43_16010).
  4-Coumaryl alcohol <=> p-Hydroxyphenyl lignin (R04007, EC 1.11.1.21). Catalysed by catalase-peroxidase: katG.
  Coniferyl alcohol <=> Guaiacyl lignin (R02596, EC 1.11.1.21). Catalysed by catalase-peroxidase: katG.
  Sinapyl alcohol <=> Syringyl lignin (R03919, EC 1.11.1.21). Catalysed by catalase-peroxidase: katG.
  GTP <=> GMP. GTP + H2O <=> GMP + Diphosphate (R00426, EC 3.6.1.9). Catalysed by nucleoside triphosphate diphosphatase: mazG.
  GDP <=> GTP. GTP + Pyruvate <=> GDP + Phosphoenolpyruvate (R00430, EC 2.7.1.40). Catalysed by pyruvate kinase: pyk.
  GTP <=> 3',5'-Cyclic GMP. GTP <=> 3',5'-Cyclic GMP + Diphosphate (R00434, EC 4.6.1.1). Catalysed by adenylate cyclase: FJV43_13120.
  Guanine <=> GMP. GMP + Diphosphate <=> Guanine + 5-Phospho-alpha-D-ribose 1-diphosphate (R01229, EC 2.4.2.22). Catalysed by xanthine phosphoribosyltransferase: gpt (FJV43_04165).
